bin27_SPAdes_re-assembly_contigs.fa_assembly.RAST.mdl (vicru93/Community-scale-metabolic-modelling-in-AD): Glycerophospholipid metabolism
Organism: an organism or community that the file does not name
24 reactions and 12 genes.
The model file names no subsystems; reactions are grouped by the subsystem or pathway that their identifiers have in BiGG, VMH, KEGG or MetaCyc, so a group may be only a fragment of its pathway.

reaction | equation | compartment | EC | gene rule | PMID
rxn08669_c0: Glycerophosphodiester phosphodiesterase (Glycerophosphoglycerol) | H2O + Glycerophosphoglycerol -> H+ + Glycerol-3-phosphate + Glycerol | cytosol | 3.1.4.46 | bin27_SPAdes_re-assembly_contigs.fa_assembly.RAST.CDS.1209 and bin27_SPAdes_re-assembly_contigs.fa_assembly.RAST.CDS.1209_mRNA | -
rxn08668_c0: Glycerophosphodiester phosphodiesterase (Glycerophosphoserine) | H2O + Glycerophosphoserine <-> L-Serine + H+ + Glycerol-3-phosphate | cytosol | 3.1.4.46 | bin27_SPAdes_re-assembly_contigs.fa_assembly.RAST.CDS.1209 and bin27_SPAdes_re-assembly_contigs.fa_assembly.RAST.CDS.1209_mRNA | -
rxn09206_c0: Phosphatidylserine syntase (n-C14:0) | L-Serine + CDP-1,2-ditetradecanoylglycerol -> CMP + 2 H+ + phosphatidylserine ditetradecanoyl | cytosol | 2.7.8.8 | bin27_SPAdes_re-assembly_contigs.fa_assembly.RAST.CDS.664 and bin27_SPAdes_re-assembly_contigs.fa_assembly.RAST.CDS.664_mRNA | -
rxn09198_c0: Phosphatidylserine decarboxylase (n-C14:0) | 2 H+ + phosphatidylserine ditetradecanoyl -> CO2 + phosphatidylethanolamine ditetradecanoyl | cytosol | 4.1.1.65 | bin27_SPAdes_re-assembly_contigs.fa_assembly.RAST.CDS.665_mRNA and bin27_SPAdes_re-assembly_contigs.fa_assembly.RAST.CDS.665 | -
rxn09209_c0: Phosphatidylserine syntase (n-C16:1) | L-Serine + CDP-1,2-dihexadec-9-enoylglycerol -> CMP + 2 H+ + phosphatidylserine dihexadec-9-enoyl | cytosol | 2.7.8.8 | bin27_SPAdes_re-assembly_contigs.fa_assembly.RAST.CDS.664 and bin27_SPAdes_re-assembly_contigs.fa_assembly.RAST.CDS.664_mRNA | -
rxn09201_c0: Phosphatidylserine decarboxylase (n-C16:1) | 2 H+ + phosphatidylserine dihexadec-9-enoyl -> CO2 + phosphatidylethanolamine dihexadec-9enoyl | cytosol | 4.1.1.65 | bin27_SPAdes_re-assembly_contigs.fa_assembly.RAST.CDS.665_mRNA and bin27_SPAdes_re-assembly_contigs.fa_assembly.RAST.CDS.665 | -
rxn09210_c0: Phosphatidylserine syntase (n-C18:0) | L-Serine + CDP-1,2-dioctadecanoylglycerol -> CMP + 2 H+ + phosphatidylserine dioctadecanoyl | cytosol | 2.7.8.8 | bin27_SPAdes_re-assembly_contigs.fa_assembly.RAST.CDS.664 and bin27_SPAdes_re-assembly_contigs.fa_assembly.RAST.CDS.664_mRNA | -
rxn09202_c0: Phosphatidylserine decarboxylase (n-C18:0) | 2 H+ + phosphatidylserine dioctadecanoyl -> CO2 + phosphatidylethanolamine dioctadecanoyl | cytosol | 4.1.1.65 | bin27_SPAdes_re-assembly_contigs.fa_assembly.RAST.CDS.665_mRNA and bin27_SPAdes_re-assembly_contigs.fa_assembly.RAST.CDS.665 | -
rxn09205_c0: Phosphatidylserine syntase (n-C12:0) | L-Serine + CDP-1,2-didodecanoylglycerol -> CMP + 2 H+ + phosphatidylserine didodecanoyl | cytosol | 2.7.8.8 | bin27_SPAdes_re-assembly_contigs.fa_assembly.RAST.CDS.664 and bin27_SPAdes_re-assembly_contigs.fa_assembly.RAST.CDS.664_mRNA | -
rxn09197_c0: Phosphatidylserine decarboxylase (n-C12:0) | 2 H+ + phosphatidylserine didodecanoyl -> CO2 + phosphatidylethanolamine didodecanoyl | cytosol | 4.1.1.65 | bin27_SPAdes_re-assembly_contigs.fa_assembly.RAST.CDS.665_mRNA and bin27_SPAdes_re-assembly_contigs.fa_assembly.RAST.CDS.665 | -
rxn09211_c0: Phosphatidylserine syntase (n-C18:1) | L-Serine + CDP-1,2-dioctadec-11-enoylglycerol -> CMP + 2 H+ + phosphatidylserine dioctadec-11-enoyl | cytosol | 2.7.8.8 | bin27_SPAdes_re-assembly_contigs.fa_assembly.RAST.CDS.664 and bin27_SPAdes_re-assembly_contigs.fa_assembly.RAST.CDS.664_mRNA | -
rxn09203_c0: Phosphatidylserine decarboxylase (n-C18:1) | 2 H+ + phosphatidylserine dioctadec-11-enoyl -> CO2 + phosphatidylethanolamine dioctadec-11-enoyl | cytosol | 4.1.1.65 | bin27_SPAdes_re-assembly_contigs.fa_assembly.RAST.CDS.665_mRNA and bin27_SPAdes_re-assembly_contigs.fa_assembly.RAST.CDS.665 | -
rxn09207_c0: Phosphatidylserine syntase (n-C14:1) | L-Serine + CDP-1,2-ditetradec-7-enoylglycerol -> CMP + 2 H+ + phosphatidylserine ditetradec-7-enoyl | cytosol | 2.7.8.8 | bin27_SPAdes_re-assembly_contigs.fa_assembly.RAST.CDS.664 and bin27_SPAdes_re-assembly_contigs.fa_assembly.RAST.CDS.664_mRNA | -
rxn09199_c0: Phosphatidylserine decarboxylase (n-C14:1) | 2 H+ + phosphatidylserine ditetradec-7-enoyl -> CO2 + phosphatidylethanolamine ditetradec-7-enoyl | cytosol | 4.1.1.65 | bin27_SPAdes_re-assembly_contigs.fa_assembly.RAST.CDS.665_mRNA and bin27_SPAdes_re-assembly_contigs.fa_assembly.RAST.CDS.665 | -
rxn09208_c0: Phosphatidylserine syntase (n-C16:0) | L-Serine + CDP-1,2-dihexadecanoylglycerol -> CMP + 2 H+ + phosphatidylserine dihexadecanoyl | cytosol | 2.7.8.8 | bin27_SPAdes_re-assembly_contigs.fa_assembly.RAST.CDS.664 and bin27_SPAdes_re-assembly_contigs.fa_assembly.RAST.CDS.664_mRNA | -
rxn09200_c0: Phosphatidylserine decarboxylase (n-C16:0) | 2 H+ + phosphatidylserine dihexadecanoyl -> CO2 + phosphatidylethanolamine dihexadecanoyl | cytosol | 4.1.1.65 | bin27_SPAdes_re-assembly_contigs.fa_assembly.RAST.CDS.665_mRNA and bin27_SPAdes_re-assembly_contigs.fa_assembly.RAST.CDS.665 | -
rxn25971_c0: CDP-2,3-bis-O-(geranylgeranyl)-sn-glycerol:L-serine 2,3-bis-O-(geranylgeranyl)-sn-glycerol phosphotransferase | CDP-2,3-bis-O-(geranylgeranyl)-sn-glycerol + L-Serine -> CMP + H+ + (2S,8S,12E,16E,20E)-2-azaniumyl-13,17,21,25-tetramethyl-5-oxido-8-{[(2E,6E,10E)-3,7,11,15-tetramethylhexadeca-2,6,10,14-tetraen-1-yl]oxy}-4,6,10-trioxa-5-phosphahexacosa-12,16,20,24-tetraen-1-oate 5-oxide | cytosol | 2.7.8.38 | - | -
rxn00758_c0: sn-Glycero-3-phosphocholine glycerophosphohydrolase | H2O + Glycerophosphocholine -> H+ + Glycerol-3-phosphate + Choline | cytosol | 3.1.4.2, 3.1.4.46 | bin27_SPAdes_re-assembly_contigs.fa_assembly.RAST.CDS.1209 and bin27_SPAdes_re-assembly_contigs.fa_assembly.RAST.CDS.1209_mRNA | -
rxn01073_c0: sn-Glycero-3-phosphoethanolamine glycerophosphohydrolase | H2O + Glycerophosphoethanolamine -> H+ + Glycerol-3-phosphate + Aminoethanol | cytosol | 3.1.4.2, 3.1.4.46 | bin27_SPAdes_re-assembly_contigs.fa_assembly.RAST.CDS.1209 and bin27_SPAdes_re-assembly_contigs.fa_assembly.RAST.CDS.1209_mRNA | -
rxn08122_c0: aldose reductase (acetol) | NADH + H+ + Acetol <-> NAD + (R)-1,2-Propanediol | cytosol | - | bin27_SPAdes_re-assembly_contigs.fa_assembly.RAST.CDS.1843_mRNA and bin27_SPAdes_re-assembly_contigs.fa_assembly.RAST.CDS.1843 | -
rxn15546_c0: sn-Glycerol-1-phosphate:NADP 2-oxidoreductase | NADP + DL-Glyceryl 1-phosphate <-> NADPH + H+ + Glycerone-phosphate | cytosol | 1.1.1.261 | bin27_SPAdes_re-assembly_contigs.fa_assembly.RAST.CDS.2713 and bin27_SPAdes_re-assembly_contigs.fa_assembly.RAST.CDS.2713_mRNA | -
rxn40157_c0: 2,3-bis-(O-phytany)l-sn-glycerol 1-phosphate:NAD+ oxidoreductase | 8 NADH + 8 H+ + 2,3-Bis-O-(geranylgeranyl)glycerol 1-phosphate -> 8 NAD + (2S)-2,3-bis{[(3R,7R,11R)-3,7,11,15-tetramethylhexadecyl]oxy}propyl phosphate | cytosol | 1.3.1.101 | bin27_SPAdes_re-assembly_contigs.fa_assembly.RAST.CDS.2283 and bin27_SPAdes_re-assembly_contigs.fa_assembly.RAST.CDS.2283_mRNA | -
rxn40158_c0: 2,3-bis-(O-phytany)l-sn-glycerol 1-phosphate:NADP+ oxidoreductase | 8 NADPH + 8 H+ + 2,3-Bis-O-(geranylgeranyl)glycerol 1-phosphate -> 8 NADP + (2S)-2,3-bis{[(3R,7R,11R)-3,7,11,15-tetramethylhexadecyl]oxy}propyl phosphate | cytosol | - | bin27_SPAdes_re-assembly_contigs.fa_assembly.RAST.CDS.2283 and bin27_SPAdes_re-assembly_contigs.fa_assembly.RAST.CDS.2283_mRNA | -
rxn14345_c0: CTP:2,3-bis-O-(geranylgeranyl)-sn-glycerol-1-phosphatecytidylyltransferase | CTP + 2,3-Bis-O-(geranylgeranyl)glycerol 1-phosphate -> PPi + CDP-2,3-bis-O-(geranylgeranyl)-sn-glycerol | cytosol | 2.7.7.67 | - | -

Genes: bin27_SPAdes_re-assembly_contigs.fa_assembly.RAST.CDS.664, bin27_SPAdes_re-assembly_contigs.fa_assembly.RAST.CDS.664_mRNA, bin27_SPAdes_re-assembly_contigs.fa_assembly.RAST.CDS.1209, bin27_SPAdes_re-assembly_contigs.fa_assembly.RAST.CDS.1209_mRNA, bin27_SPAdes_re-assembly_contigs.fa_assembly.RAST.CDS.665_mRNA, bin27_SPAdes_re-assembly_contigs.fa_assembly.RAST.CDS.665, bin27_SPAdes_re-assembly_contigs.fa_assembly.RAST.CDS.1843_mRNA, bin27_SPAdes_re-assembly_contigs.fa_assembly.RAST.CDS.1843, bin27_SPAdes_re-assembly_contigs.fa_assembly.RAST.CDS.2713, bin27_SPAdes_re-assembly_contigs.fa_assembly.RAST.CDS.2713_mRNA, bin27_SPAdes_re-assembly_contigs.fa_assembly.RAST.CDS.2283, bin27_SPAdes_re-assembly_contigs.fa_assembly.RAST.CDS.2283_mRNA